Pathway: Homologous recombination - Tolypothrix sp. PCC 7601
KEGG pathway toi03440
Organism: Tolypothrix sp. PCC 7601 (Prokaryotes > Bacteria > Cyanobacteriota > Tolypothrix)
Projected from a reference pathway through KEGG orthologs, so not all of it need apply to this organism.
Only part of this genome's gene assignments is listed here.
Class: Genetic Information Processing > Replication and repair

Homologous recombination (HR) is essential for the accurate repair of DNA double-strand breaks (DSBs), potentially lethal lesions. HR takes place in the late S-G2 phase of the cell cycle and involves the generation of a single-stranded region of DNA, followed by strand invasion, formation of a Holliday junction, DNA synthesis using the intact strand as a template, branch migration and resolution. It is investigated that RecA/Rad51 family proteins play a central role. The breast cancer susceptibility protein Brca2 and the RecQ helicase BLM (Bloom syndrome mutated) are tumor suppressors that maintain genome integrity, at least in part, through HR.

[Genes]
HG267_14635: polyribonucleotide nucleotidyltransferase [K00962; EC 2.7.7.8]
ruvC (HG267_18875): (GenBank) crossover junction endodeoxyribonuclease RuvC [K01159; EC 3.1.21.10]
dnaB (HG267_27260): (GenBank) replicative DNA helicase [K02314; EC 5.6.2.3]
dnaB (HG267_33155): (GenBank) replicative DNA helicase [K02314; EC 5.6.2.3]
dnaB (HG267_37970): (GenBank) replicative DNA helicase [K02314; EC 5.6.2.3]
HG267_36440: DNA primase [K02316; EC 2.7.7.101]
polA (HG267_11435): DNA polymerase I [K02335; EC 2.7.7.7]
HG267_02260: trans-splicing intein-formed DNA polymerase III subunit alpha N-terminal partner DnaE-N [K02337; EC 2.7.7.7]
HG267_13825: trans-splicing intein-formed DNA polymerase III subunit alpha C-terminal partner DnaE-C [K02337; EC 2.7.7.7]
HG267_01685: DNA polymerase III subunit beta [K02338; EC 2.7.7.7]
dnaN (HG267_36795): (GenBank) DNA polymerase III subunit beta [K02338; EC 2.7.7.7]
holA (HG267_00440): (GenBank) DNA polymerase III subunit delta [K02340; EC 2.7.7.7]
holA (HG267_36770): (GenBank) DNA polymerase III subunit delta [K02340; EC 2.7.7.7]
HG267_35645: AAA family ATPase [K02341; EC 2.7.7.7]
HG267_36765: AAA family ATPase [K02341; EC 2.7.7.7]
dnaX (HG267_11065): (GenBank) DNA polymerase III subunit gamma/tau [K02343; EC 2.7.7.7]
dnaX (HG267_36790): (GenBank) DNA polymerase III subunit gamma/tau [K02343; EC 2.7.7.7]
ssb (HG267_36740): single-strand DNA-binding protein [K03111]
ruvB (HG267_10610): (GenBank) Holliday junction branch migration DNA helicase RuvB [K03551; EC 5.6.2.4]
recA (HG267_17250): recombination protein RecA [K03553]
HG267_30565: ATP-dependent RecD-like DNA helicase [K03581; EC 3.1.11.5]
recO (HG267_03975): DNA repair protein RecO (recombination protein O) [K03584]
recF (HG267_09850): DNA replication and repair protein RecF [K03629]
recN (HG267_12470): DNA repair protein RecN (Recombination protein N) [K03631]
recQ (HG267_16215): (GenBank) DNA helicase RecQ [K03654; EC 5.6.2.4]
HG267_29845: ATP-dependent DNA helicase RecQ [K03654; EC 5.6.2.4]
HG267_33185: ATP-dependent DNA helicase RecQ [K03654; EC 5.6.2.4]
recG (HG267_17595): (GenBank) ATP-dependent DNA helicase RecG [K03655; EC 5.6.2.4]
pcrA (HG267_17270): (GenBank) DNA helicase PcrA [K03657; EC 5.6.2.4]
HG267_31855: ATP-dependent helicase [K03657; EC 5.6.2.4]
priA (HG267_21225): (GenBank) primosomal protein N' [K04066; EC 5.6.2.4]
